# Acarbose and validamycin biosynthesis - Acetobacter pasteurianus IFO 3283-32
KEGG pathway apz00525
Organism: Acetobacter pasteurianus IFO 3283-32 (Prokaryotes > Bacteria > Alphaproteobacteria > Acetobacter)
Genes are placed on KEGG's reference pathway by orthology. The organism may not use every step.
Class: Metabolism > Biosynthesis of other secondary metabolites

[Reactions]
- D-Glucose 1-phosphate => dTDP-glucose. dTTP + D-Glucose 1-phosphate <=> Diphosphate + dTDP-glucose (R02328, EC 2.7.7.24). Catalysed by glucose-1-phosphate thymidylyltransferase: APA32_25910, APA32_18070.
- dTDP-glucose => dTDP-4-oxo-6-deoxy-D-glucose. dTDP-glucose <=> dTDP-4-oxo-6-deoxy-D-glucose + H2O (R06513, EC 4.2.1.46). Catalysed by dTDP-glucose 4,6-dehydratase: APA32_25900, APA32_18080.
